One subsystem of Gut microbiome atlas model msp_0039, a genome-scale metabolic model of Lachnospiraceae bacterium hRUG904 / Clostridiales bacterium RUG495 / [Clostridium] sp. CAG:127 (metagenomic species pangenome msp_0039): 4 reactions.
The model file names no subsystems; reactions are grouped by the subsystem or pathway that their identifiers have in BiGG, VMH, KEGG or MetaCyc, so a group may be only a fragment of its pathway.

reaction | equation | compartment | EC | gene rule | PMID
Taurocholate amidohydrolase | H2O + Taurocholate <-> Taurine + Cholate | cytosol | 3.5.1.24 | - | -
chenodeoxycholoyltaurine amidohydrolase | H2O + Taurochenodeoxycholate <-> Taurine + Chenodiol | cytosol | 3.5.1.24, 3.5.1.74 | - | -
Glycochenodeoxycholate amidohydrolase | H2O + Glycochenodeoxycholate <-> Glycine + Chenodiol | cytosol | 3.5.1.24 | - | -
Glycocholate amidohydrolase | H2O + Glycocholate <-> Glycine + Cholate | cytosol | 3.5.1.24 | - | -

Subsystem: Primary bile acid biosynthesis